One subsystem of SRR9205593.asm1 (Gibbons-Lab/2021_microbiome_course_data), a genome-scale metabolic model of an organism or community that the file does not name: 225 reactions and 85 genes (part 2 of 2).
The model file names no subsystems; reactions are grouped by the subsystem or pathway that their identifiers have in BiGG, VMH, KEGG or MetaCyc, so a group may be only a fragment of its pathway.

120. Phosphatidate transport via ABC system (n-C14:0, periplasm)
   ATP [cytosol] + H2O [cytosol] + 1,2-ditetradecanoyl-sn-glycerol 3-phosphate [cytosol] → ADP [cytosol] + H+ [cytosol] + 1,2-ditetradecanoyl-sn-glycerol 3-phosphate [periplasm] + Phosphate [cytosol]
   Genes: k141_90_89
   MetaNetX MNXR102305

121. Phosphatidate transport via ABC system (n-C14:1, periplasm)
   ATP [cytosol] + H2O [cytosol] + 1,2-ditetradec-7-enoyl-sn-glycerol 3-phosphate [cytosol] → ADP [cytosol] + H+ [cytosol] + 1,2-ditetradec-7-enoyl-sn-glycerol 3-phosphate [periplasm] + Phosphate [cytosol]
   Genes: k141_90_89
   MetaNetX MNXR102306

122. Phosphatidate transport via ABC system (n-C16:0, periplasm)
   ATP [cytosol] + H2O [cytosol] + 1,2-dihexadecanoyl-sn-glycerol 3-phosphate [cytosol] → ADP [cytosol] + H+ [cytosol] + 1,2-dihexadecanoyl-sn-glycerol 3-phosphate [periplasm] + Phosphate [cytosol]
   Genes: k141_90_89
   MetaNetX MNXR102307

123. Phosphatidate transport via ABC system (n-C16:1, periplasm)
   ATP [cytosol] + H2O [cytosol] + 1,2-dihexadec-9-enoyl-sn-glycerol 3-phosphate [cytosol] → ADP [cytosol] + H+ [cytosol] + 1,2-dihexadec-9-enoyl-sn-glycerol 3-phosphate [periplasm] + Phosphate [cytosol]
   Genes: k141_90_89
   MetaNetX MNXR102308

124. Phosphatidate transport via ABC system (n-C18:0, periplasm)
   ATP [cytosol] + H2O [cytosol] + 1,2-dioctadecanoyl-sn-glycerol 3-phosphate [cytosol] → ADP [cytosol] + H+ [cytosol] + 1,2-dioctadecanoyl-sn-glycerol 3-phosphate [periplasm] + Phosphate [cytosol]
   Genes: k141_90_89
   MetaNetX MNXR102309

125. Phosphatidate transport via ABC system (n-C18:1, periplasm)
   ATP [cytosol] + H2O [cytosol] + 1,2-dioctadec-11-enoyl-sn-glycerol 3-phosphate [cytosol] → ADP [cytosol] + H+ [cytosol] + 1,2-dioctadec-11-enoyl-sn-glycerol 3-phosphate [periplasm] + Phosphate [cytosol]
   Genes: k141_90_89
   MetaNetX MNXR102310

126. Phosphatidylethanolamine transport via ABC system (n-C12:0, periplasm)
   ATP [cytosol] + H2O [cytosol] + Phosphatidylethanolamine (didodecanoyl, n-C12:0) [cytosol] → ADP [cytosol] + H+ [cytosol] + Phosphatidylethanolamine (didodecanoyl, n-C12:0) [periplasm] + Phosphate [cytosol]
   Genes: k141_90_89
   MetaNetX MNXR102441

127. Phosphatidylethanolamine transport via ABC system (n-C14:0, periplasm)
   ATP [cytosol] + H2O [cytosol] + Phosphatidylethanolamine (ditetradecanoyl, n-C14:0) [cytosol] → ADP [cytosol] + H+ [cytosol] + Phosphatidylethanolamine (ditetradecanoyl, n-C14:0) [periplasm] + Phosphate [cytosol]
   Genes: k141_90_89
   MetaNetX MNXR102442

128. Phosphatidylethanolamine transport via ABC system (n-C14:1, periplasm)
   ATP [cytosol] + H2O [cytosol] + Phosphatidylethanolamine (ditetradec-7-enoyl, n-C14:1) [cytosol] → ADP [cytosol] + H+ [cytosol] + Phosphatidylethanolamine (ditetradec-7-enoyl, n-C14:1) [periplasm] + Phosphate [cytosol]
   Genes: k141_90_89
   MetaNetX MNXR102443

129. Phosphatidylethanolamine transport via ABC system (n-C16:1, periplasm)
   ATP [cytosol] + H2O [cytosol] + Phosphatidylethanolamine (dihexadec-9enoyl, n-C16:1) [cytosol] → ADP [cytosol] + H+ [cytosol] + Phosphatidylethanolamine (dihexadec-9enoyl, n-C16:1) [periplasm] + Phosphate [cytosol]
   Genes: k141_90_89
   MetaNetX MNXR102445

130. Phosphatidylethanolamine transport via ABC system (n-C18:0, periplasm)
   ATP [cytosol] + H2O [cytosol] + Phosphatidylethanolamine (dioctadecanoyl, n-C18:0) [cytosol] → ADP [cytosol] + H+ [cytosol] + Phosphatidylethanolamine (dioctadecanoyl, n-C18:0) [periplasm] + Phosphate [cytosol]
   Genes: k141_90_89
   MetaNetX MNXR102450

131. Phosphatidylethanolamine transport via ABC system (n-C18:1, periplasm)
   ATP [cytosol] + H2O [cytosol] + Phosphatidylethanolamine (dioctadec-11-enoyl, n-C18:1) [cytosol] → ADP [cytosol] + H+ [cytosol] + Phosphatidylethanolamine (dioctadec-11-enoyl, n-C18:1) [periplasm] + Phosphate [cytosol]
   Genes: k141_90_89
   MetaNetX MNXR102459

132. Phosphatidylglycerol transport via ABC system (n-C12:0, periplasm)
   ATP [cytosol] + H2O [cytosol] + Phosphatidylglycerol (didodecanoyl, n-C12:0) [cytosol] → ADP [cytosol] + H+ [cytosol] + Phosphatidylglycerol (didodecanoyl, n-C12:0) [periplasm] + Phosphate [cytosol]
   Genes: k141_90_89
   MetaNetX MNXR102516

133. Phosphatidylglycerol transport via ABC system (n-C14:0, periplasm)
   ATP [cytosol] + H2O [cytosol] + Phosphatidylglycerol (ditetradecanoyl, n-C14:0) [cytosol] → ADP [cytosol] + H+ [cytosol] + Phosphatidylglycerol (ditetradecanoyl, n-C14:0) [periplasm] + Phosphate [cytosol]
   Genes: k141_90_89
   MetaNetX MNXR102517

134. Phosphatidylglycerol transport via ABC system (n-C14:1, periplasm)
   ATP [cytosol] + H2O [cytosol] + Phosphatidylglycerol (ditetradec-7-enoyl, n-C14:1) [cytosol] → ADP [cytosol] + H+ [cytosol] + Phosphatidylglycerol (ditetradec-7-enoyl, n-C14:1) [periplasm] + Phosphate [cytosol]
   Genes: k141_90_89
   MetaNetX MNXR102518

135. Phosphatidylglycerol transport via ABC system (n-C16:0, periplasm)
   ATP [cytosol] + H2O [cytosol] + Phosphatidylglycerol (dihexadecanoyl, n-C16:0) [cytosol] → ADP [cytosol] + H+ [cytosol] + Phosphatidylglycerol (dihexadecanoyl, n-C16:0) [periplasm] + Phosphate [cytosol]
   Genes: k141_90_89
   MetaNetX MNXR102519

136. Phosphatidylglycerol transport via ABC system (n-C16:1, periplasm)
   ATP [cytosol] + H2O [cytosol] + Phosphatidylglycerol (dihexadec-9-enoyl, n-C16:1) [cytosol] → ADP [cytosol] + H+ [cytosol] + Phosphatidylglycerol (dihexadec-9-enoyl, n-C16:1) [periplasm] + Phosphate [cytosol]
   Genes: k141_90_89
   MetaNetX MNXR102520

137. Phosphatidylglycerol transport via ABC system (n-C18:0, periplasm)
   ATP [cytosol] + H2O [cytosol] + Phosphatidylglycerol (dioctadecanoyl, n-C18:0) [cytosol] → ADP [cytosol] + H+ [cytosol] + Phosphatidylglycerol (dioctadecanoyl, n-C18:0) [periplasm] + Phosphate [cytosol]
   Genes: k141_90_89
   MetaNetX MNXR102521

138. Phosphatidylglycerol transport via ABC system (n-C18:1, periplasm)
   ATP [cytosol] + H2O [cytosol] + Phosphatidylglycerol (dioctadec-11-enoyl, n-C18:1) [cytosol] → ADP [cytosol] + H+ [cytosol] + Phosphatidylglycerol (dioctadec-11-enoyl, n-C18:1) [periplasm] + Phosphate [cytosol]
   Genes: k141_90_89
   MetaNetX MNXR102524

139. Phosphatidylglycerophosphate transport via ABC system (n-C12:0, periplasm)
   ATP [cytosol] + H2O [cytosol] + Phosphatidylglycerophosphate (didodecanoyl, n-C12:0) [cytosol] → ADP [cytosol] + H+ [cytosol] + Phosphatidylglycerophosphate (didodecanoyl, n-C12:0) [periplasm] + Phosphate [cytosol]
   Genes: k141_90_89
   MetaNetX MNXR102550

140. Phosphatidylglycerophosphate transport via ABC system (n-C14:0, periplasm)
   ATP [cytosol] + H2O [cytosol] + Phosphatidylglycerophosphate (ditetradecanoyl, n-C14:0) [cytosol] → ADP [cytosol] + H+ [cytosol] + Phosphatidylglycerophosphate (ditetradecanoyl, n-C14:0) [periplasm] + Phosphate [cytosol]
   Genes: k141_90_89
   MetaNetX MNXR102551

141. Phosphatidylglycerophosphate transport via ABC system (n-C14:1, periplasm)
   ATP [cytosol] + H2O [cytosol] + Phosphatidylglycerophosphate (ditetradec-7-enoyl, n-C14:1) [cytosol] → ADP [cytosol] + H+ [cytosol] + Phosphatidylglycerophosphate (ditetradec-7-enoyl, n-C14:1) [periplasm] + Phosphate [cytosol]
   Genes: k141_90_89
   MetaNetX MNXR102552

142. Phosphatidylglycerophosphate transport via ABC system (n-C16:0, periplasm)
   ATP [cytosol] + H2O [cytosol] + Phosphatidylglycerophosphate (dihexadecanoyl, n-C16:0) [cytosol] → ADP [cytosol] + H+ [cytosol] + Phosphatidylglycerophosphate (dihexadecanoyl, n-C16:0) [periplasm] + Phosphate [cytosol]
   Genes: k141_90_89
   MetaNetX MNXR102553

143. Phosphatidylglycerophosphate transport via ABC system (n-C16:1, periplasm)
   ATP [cytosol] + H2O [cytosol] + Phosphatidylglycerophosphate (dihexadec-9-enoyl, n-C16:1) [cytosol] → ADP [cytosol] + H+ [cytosol] + Phosphatidylglycerophosphate (dihexadec-9-enoyl, n-C16:1) [periplasm] + Phosphate [cytosol]
   Genes: k141_90_89
   MetaNetX MNXR102554

144. Phosphatidylglycerophosphate transport via ABC system (n-C18:0, periplasm)
   ATP [cytosol] + H2O [cytosol] + Phosphatidylglycerophosphate (dioctadecanoyl, n-C18:0) [cytosol] → ADP [cytosol] + H+ [cytosol] + Phosphatidylglycerophosphate (dioctadecanoyl, n-C18:0) [periplasm] + Phosphate [cytosol]
   Genes: k141_90_89
   MetaNetX MNXR102555

145. Phosphatidylglycerophosphate transport via ABC system (n-C18:1, periplasm)
   ATP [cytosol] + H2O [cytosol] + Phosphatidylglycerophosphate (dioctadec-11-enoyl, n-C18:1) [cytosol] → ADP [cytosol] + H+ [cytosol] + Phosphatidylglycerophosphate (dioctadec-11-enoyl, n-C18:1) [periplasm] + Phosphate [cytosol]
   Genes: k141_90_89
   MetaNetX MNXR102558

146. Phosphate transport in via three Na+ symporter (periplasm)
   3 Sodium [periplasm] + Phosphate [periplasm] → 3 Sodium [cytosol] + Phosphate [cytosol]
   Genes: k141_71_19
   MetaNetX MNXR102874

147. Inorganic diphosphatase (one proton translocation) (periplasm), EC 3.6.1.1
   H2O [cytosol] + Diphosphate [cytosol] → H+ [periplasm] + 2 Phosphate [cytosol]
   Genes: k141_90_59
   Rhea 24576, 24577; KEGG R00004; MetaNetX MNXR100808

148. L-Prolinylglycine (Pro-Gly) transport via ABC system (periplasm)
   ATP [cytosol] + H2O [cytosol] + L-Prolinylglycine [periplasm] → ADP [cytosol] + H+ [cytosol] + Phosphate [cytosol] + L-Prolinylglycine [cytosol]
   Genes: k141_45_99
   MetaNetX MNXR103190

149. L-proline transport via ABC system (periplasm)
   ATP [cytosol] + H2O [cytosol] + L-Proline [periplasm] → ADP [cytosol] + H+ [cytosol] + Phosphate [cytosol] + L-Proline [cytosol]
   Genes: k141_33_62 or k141_46_3 or k141_87_21 or (k141_33_61 and k141_33_62)
   Rhea 29815, 29816; MetaNetX MNXR103210

150. Putrescine transport via ABC system (periplasm), EC 3.6.3.31
   ATP [cytosol] + H2O [cytosol] + Putrescine [periplasm] → ADP [cytosol] + H+ [cytosol] + Phosphate [cytosol] + Putrescine [cytosol]
   Genes: k141_77_24 or k141_77_26 or (k141_77_24 and k141_77_26) or (k141_77_25 and k141_77_26) or (k141_100_56 and k141_77_24 and k141_77_25) or (k141_77_24 and k141_77_25 and k141_77_26) or (k141_77_24 and k141_77_25 and k141_90_65)
   Rhea 29995, 29996; MetaNetX MNXR103338

151. P methyltoluene passive diffusion
   P-methyltoluene [periplasm] → P-methyltoluene [cytosol]
   MetaNetX MNXR103388

152. R 3 Hydroxy acid transport diffusion C70   periplasm
   3 hydroxyheptanoic acid [periplasm] ⇌ 3 hydroxyheptanoic acid [cytosol]

153. R 3 Hydroxyphenyl acid transport diffusion C100   periplasm
   3 Hydroxy 10 phenyldecanoic acid [periplasm] ⇌ 3 Hydroxy 10 phenyldecanoic acid [cytosol]

154. R 3 Hydroxyphenyl acid transport diffusion C50   periplasm
   3 Hydroxy 5 phenylpentanoic acic [periplasm] ⇌ 3 Hydroxy 5 phenylpentanoic acic [cytosol]

155. R 3 Hydroxyphenyl acid transport diffusion C60   periplasm
   3 Hydroxy 6 phenylhexanoic acid [periplasm] ⇌ 3 Hydroxy 6 phenylhexanoic acid [cytosol]

156. R 3 Hydroxyphenyl acid transport diffusion C70   periplasm
   3 Hydroxy 7 phenylheptanoic acid [periplasm] ⇌ 3 Hydroxy 7 phenylheptanoic acid [cytosol]

157. R 3 Hydroxyphenyl acid transport diffusion C80   periplasm
   3 Hydroxy 8 phenyloctanoic acid [periplasm] ⇌ 3 Hydroxy 8 phenyloctanoic acid [cytosol]

158. R 3 Hydroxyphenyl acid transport diffusion C90   periplasm
   3 Hydroxy 9 phenylnonanoic acid [periplasm] ⇌ 3 Hydroxy 9 phenylnonanoic acid [cytosol]

159. D-ribose transport via ABC system (periplasm), EC 3.6.3.17
   ATP [cytosol] + H2O [cytosol] + D-Ribose [periplasm] → ADP [cytosol] + H+ [cytosol] + Phosphate [cytosol] + D-Ribose [cytosol]
   Genes: k141_47_118 or k141_92_108
   Rhea 29903, 29904; MetaNetX MNXR104034

160. L-rhamnose transport via proton symport (periplasm)
   H+ [periplasm] + L-Rhamnose [periplasm] → H+ [cytosol] + L-Rhamnose [cytosol]
   Genes: k141_28_27
   Rhea 29947, 29948; MetaNetX MNXR104041

161. Salmochelin S4 transport via ABC system periplasm
   ATP [cytosol] + H2O [cytosol] + Salmochelin-S4 [cytosol] → ADP [cytosol] + H+ [cytosol] + Phosphate [cytosol] + Salmochelin-S4 [periplasm]
   Genes: k141_90_89
   MetaNetX MNXR104260

162. Sulfite transport via ABC system (periplasm)
   ATP [cytosol] + H2O [cytosol] + Sulfite [periplasm] → ADP [cytosol] + H+ [cytosol] + Phosphate [cytosol] + Sulfite [cytosol]
   Genes: k141_100_56 or k141_36_8
   MetaNetX MNXR104458

163. Sulfate transport via sodium symport
   Sodium [periplasm] + Sulfate [periplasm] → Sodium [cytosol] + Sulfate [cytosol]
   Genes: k141_32_37

164. Sucrose transport via PEP:Pyr  (periplasm)
   Phosphoenolpyruvate [cytosol] + Sucrose [periplasm] → Pyruvate [cytosol] + Sucrose 6-phosphate [cytosol]
   Genes: k141_92_16
   MetaNetX MNXR104643

165. D-tartrate transport via proton symport (3 H) (periplasm)
   3 H+ [periplasm] + D-tartrate [periplasm] → 3 H+ [cytosol] + D-tartrate [cytosol]
   Genes: k141_7_19
   MetaNetX MNXR104725

166. Thymidine transport in via proton symport (periplasm)
   H+ [periplasm] + Thymidine [periplasm] → H+ [cytosol] + Thymidine [cytosol]
   Genes: k141_84_18
   Rhea 29955, 29956; MetaNetX MNXR104818

167. L-threonine transport via ABC system (periplasm)
   ATP [cytosol] + H2O [cytosol] + L-Threonine [periplasm] → ADP [cytosol] + H+ [cytosol] + Phosphate [cytosol] + L-Threonine [cytosol]
   Genes: k141_36_6 or (k141_36_6 and k141_92_108)
   MetaNetX MNXR104849

168. Trinitrotoluene transport via diffusion  periplasm to cytosol  irreversible
   2 4 6 Trinitrotoluene [periplasm] → 2 4 6 Trinitrotoluene [cytosol]

169. Toluene transport via diffusion
   Toluene [periplasm] → Toluene [cytosol]
   MetaNetX MNXR104917

170. Trehalose transport via PEP:Pyr PTS (periplasm), EC 2.7.1.69
   Phosphoenolpyruvate [cytosol] + Trehalose [periplasm] → Pyruvate [cytosol] + Alpha,alpha'-Trehalose 6-phosphate [cytosol]
   Genes: k141_92_16
   MetaNetX MNXR104931

171. Tetracycline transport
   H+ [periplasm] + Tetracycline [periplasm] → H+ [cytosol] + Tetracycline [cytosol]

172. Uric acid transporter
   H+ [periplasm] + Urate [periplasm] → H+ [cytosol] + Urate [cytosol]
   Genes: k141_85_105

173. Urea transport via facilitate diffusion (periplasm)
   Urea [periplasm] ⇌ Urea [cytosol]
   Genes: k141_76_41
   Rhea 32799, 32800; MetaNetX MNXR105156

174. Uridine transport in via proton symport (periplasm)
   H+ [periplasm] + Uridine [periplasm] → H+ [cytosol] + Uridine [cytosol]
   Genes: k141_84_18
   Rhea 29951, 29952; MetaNetX MNXR105166

175. L-valine transport via ABC system (periplasm)
   ATP [cytosol] + H2O [cytosol] + L-Valine [periplasm] → ADP [cytosol] + H+ [cytosol] + Phosphate [cytosol] + L-Valine [cytosol]
   Genes: k141_36_6 or k141_87_21 or (k141_36_6 and k141_46_3) or (k141_36_6 and k141_92_108)
   Rhea 29803, 29804; MetaNetX MNXR105187

176. Xanthine transport in via proton symport (periplasm)
   H+ [periplasm] + Xanthine [periplasm] → H+ [cytosol] + Xanthine [cytosol]
   Genes: k141_85_105 or k141_97_22
   Rhea 29663, 29664; MetaNetX MNXR105227

177. Xanthine reversible transport (periplasm)
   Xanthine [periplasm] ⇌ Xanthine [cytosol]
   MetaNetX MNXR105226

178. Xanthosine transport via proton symport (periplasm)
   H+ [periplasm] + Xanthosine [periplasm] → H+ [cytosol] + Xanthosine [cytosol]
   Genes: k141_84_18
   Rhea 28939, 28940; MetaNetX MNXR105246

179. D-xylose transport in via proton symport (periplasm)
   H+ [periplasm] + D-Xylose [periplasm] → H+ [cytosol] + D-Xylose [cytosol]
   Genes: k141_113_46 or k141_31_101 or k141_94_36
   Rhea 28959, 28960; MetaNetX MNXR105271

180. 4-hydroxybenzoate transport out via antiporter
   4-Hydroxybenzoate [cytosol] + H+ [periplasm] → 4-Hydroxybenzoate [periplasm] + H+ [cytosol]
   Genes: k141_110_60

181. UHBZ1t LPAREN pp RPAREN
   4-Hydroxybenzoate [periplasm] + H+ [periplasm] → 4-Hydroxybenzoate [cytosol] + H+ [cytosol]
   MetaNetX MNXR105109

182. Autoinducer-2 ABC transporter
   ATP [cytosol] + H2O [cytosol] + (2R,4S)-2-methyl-2,3,3,4-tetrahydroxytetrahydrofuran [periplasm] → ADP [cytosol] + H+ [cytosol] + (2R,4S)-2-methyl-2,3,3,4-tetrahydroxytetrahydrofuran [cytosol] + Phosphate [cytosol]
   Genes: k141_92_108

183. Quorum signal AI-2 exporter
   (2R,4S)-2-methyl-2,3,3,4-tetrahydroxytetrahydrofuran [cytosol] → (2R,4S)-2-methyl-2,3,3,4-tetrahydroxytetrahydrofuran [periplasm]

184. L-arabinose transport via ABC system (periplasm), EC 3.6.3.17
   L-Arabinose [periplasm] + ATP [cytosol] + H2O [cytosol] → ADP [cytosol] + L-Arabinose [cytosol] + H+ [cytosol] + Phosphate [cytosol]
   Genes: k141_86_20
   MetaNetX MNXR95935

185. L-arabinose transport via proton antiport (periplasm)
   L-Arabinose [cytosol] + H+ [periplasm] → L-Arabinose [periplasm] + H+ [cytosol]
   Genes: k141_67_101
   MetaNetX MNXR95937

186. L-arabinose transport via proton symport (periplasm)
   L-Arabinose [periplasm] + H+ [periplasm] → L-Arabinose [cytosol] + H+ [cytosol]
   Genes: k141_31_101 or k141_46_40
   MetaNetX MNXR95936

187. Arsenate reversible transport via symport (periplasm)
   Arsenate [periplasm] + H+ [periplasm] → Arsenate [cytosol] + H+ [cytosol]
   Genes: k141_91_19
   MetaNetX MNXR96074

188. Arsenate transporter via sodium antiport (periplasm)
   Arsenate [cytosol] + Sodium [periplasm] → Arsenate [periplasm] + Sodium [cytosol]
   Genes: k141_82_28
   MetaNetX MNXR96075

189. Lysine/Cadaverine antiporter (periplasm)
   1,5-Diaminopentane [cytosol] + H+ [periplasm] + L-Lysine [periplasm] → 1,5-Diaminopentane [periplasm] + H+ [cytosol] + L-Lysine [cytosol]
   MetaNetX MNXR96445

190. L-lysine transport out via proton antiport (cytoplasm to periplasm)
   H+ [periplasm] + L-Lysine [cytosol] → H+ [cytosol] + L-Lysine [periplasm]
   Genes: k141_25_12
   MetaNetX MNXR101267

191. Cadmium (Cd+2) transport out via proton antiport (periplasm)
   Cadmium [cytosol] + H+ [periplasm] + Potassium [periplasm] → Cadmium [periplasm] + H+ [cytosol] + Potassium [cytosol]
   Genes: k141_36_164 or (k141_47_116 and k141_97_28)
   MetaNetX MNXR96498

192. Ammonium transport out via K+ antiport (periplasm)
   Potassium [cytosol] + Ammonium [periplasm] → Potassium [periplasm] + Ammonium [cytosol]
   Genes: k141_32_21
   MetaNetX MNXR101952

193. Cobalt transport out via proton antiporter (periplasm)
   Co2+ [cytosol] + H+ [periplasm] + Potassium [periplasm] → Co2+ [periplasm] + H+ [cytosol] + Potassium [cytosol]
   Genes: k141_36_164 or (k141_47_116 and k141_97_28)
   MetaNetX MNXR96822

194. Iron(II) transport out via antiport (periplasm)
   Fe2+ [cytosol] + H+ [periplasm] + Potassium [periplasm] → Fe2+ [periplasm] + H+ [cytosol] + Potassium [cytosol]
   Genes: k141_36_164 or (k141_47_116 and k141_97_28)
   MetaNetX MNXR99507

195. Iron (II) transport via ABC system (GTP) (periplasm)
   Fe2+ [periplasm] + GTP [cytosol] + H2O [cytosol] → Fe2+ [cytosol] + GDP [cytosol] + H+ [cytosol] + Phosphate [cytosol]
   Genes: k141_100_100
   MetaNetX MNXR99502

196. H+/K+ gastric/non-gastric P-ATPase and ABC ATPase (periplasm), EC 3.6.3.10, 3.6.3.12
   ATP [cytosol] + H2O [cytosol] + Potassium [periplasm] → ADP [cytosol] + H+ [periplasm] + Potassium [cytosol] + Phosphate [cytosol]
   Genes: k141_88_39 and k141_88_40 and k141_88_41
   Rhea 16777, 16778; MetaNetX MNXR100657

197. Nickel transport out via antiport (periplasm)
   H+ [periplasm] + Potassium [periplasm] + Nickel [cytosol] → H+ [cytosol] + Potassium [cytosol] + Nickel [periplasm]
   Genes: k141_36_164 or (k141_47_116 and k141_97_28)
   MetaNetX MNXR101957

198. Zinc transport out via antiport (periplasm)
   H+ [periplasm] + Potassium [periplasm] + Zinc [cytosol] → H+ [cytosol] + Potassium [cytosol] + Zinc [periplasm]
   Genes: k141_36_164 or (k141_47_116 and k141_97_28)
   MetaNetX MNXR105279

199. D-carnitine transport via ABC system (periplasm)
   ATP [cytosol] + D-Carnitine [periplasm] + H2O [cytosol] → ADP [cytosol] + D-Carnitine [cytosol] + H+ [cytosol] + Phosphate [cytosol]
   Genes: k141_33_61 and k141_33_62
   MetaNetX MNXR96902

200. L-carnitine/D-carnitine antiporter (periplasm)
   D-Carnitine [cytosol] + L-Carnitine [periplasm] → D-Carnitine [periplasm] + L-Carnitine [cytosol]
   MetaNetX MNXR96909

201. Chromate transport via ABC system (periplasm)
   ATP [cytosol] + Chromate [periplasm] + H2O [cytosol] → ADP [cytosol] + Chromate [cytosol] + H+ [cytosol] + Phosphate [cytosol]
   Genes: k141_100_56 or k141_36_8
   MetaNetX MNXR96912

202. Chromate transport out via proton antiport (cytoplasm to periplasm)
   Chromate [cytosol] + H+ [periplasm] → Chromate [periplasm] + H+ [cytosol]
   Genes: k141_110_31 and k141_33_50
   MetaNetX MNXR96913

203. L-cysteine export via ABC system (cytoplasm to periplasm), EC 3.6.3.21
   ATP [cytosol] + L-Cysteine [cytosol] + H2O [cytosol] → ADP [cytosol] + L-Cysteine [periplasm] + H+ [cytosol] + Phosphate [cytosol]
   Genes: k141_32_69 or k141_45_315
   Rhea 29783, 29784; MetaNetX MNXR97026

204. L-cysteine uptake via ABC system (periplasm), EC 3.6.3.21
   ATP [cytosol] + L-Cysteine [periplasm] + H2O [cytosol] → ADP [cytosol] + L-Cysteine [cytosol] + H+ [cytosol] + Phosphate [cytosol]
   Genes: k141_90_65
   Rhea 29783, 29784; MetaNetX MNXR97025

205. D-arabinose transport via ABC system (periplasm)
   D Arabinose [periplasm] + ATP [cytosol] + H2O [cytosol] → ADP [cytosol] + D Arabinose [cytosol] + H+ [cytosol] + Phosphate [cytosol]
   Genes: k141_86_20
   MetaNetX MNXR95934

206. D-arabinose transport via proton antiport (periplasm)
   D Arabinose [cytosol] + H+ [periplasm] → D Arabinose [periplasm] + H+ [cytosol]
   Genes: k141_67_101
   MetaNetX MNXR97149

207. D-arabinose transport via proton symport (periplasm)
   D Arabinose [periplasm] + H+ [periplasm] → D Arabinose [cytosol] + H+ [cytosol]
   Genes: k141_31_101 or k141_46_40
   MetaNetX MNXR97148

208. Glycine betaine transport via ABC system (periplasm)
   ATP [cytosol] + Glycine betaine [periplasm] + H2O [cytosol] → ADP [cytosol] + Glycine betaine [cytosol] + H+ [cytosol] + Phosphate [cytosol]
   Genes: k141_33_62 or (k141_33_61 and k141_33_62) or (k141_33_60 and k141_33_61 and k141_33_62)
   Rhea 32783, 32784; MetaNetX MNXR100314

209. Glycine betaine transport via proton antiport (periplasm)
   Glycine betaine [cytosol] + H+ [periplasm] → Glycine betaine [periplasm] + H+ [cytosol]

210. Glycine transport in via sodium symport (periplasm)
   Glycine [periplasm] + Sodium [periplasm] → Glycine [cytosol] + Sodium [cytosol]
   Genes: k141_85_108
   MetaNetX MNXR100351

211. Glycine transport via facillitated diffusion
   Glycine [cytosol] ⇌ Glycine [periplasm]
   Genes: k141_76_41

212. Guanosine transport in via proton symport (periplasm)
   Guanosine [periplasm] + H+ [periplasm] → Guanosine [cytosol] + H+ [cytosol]
   Genes: k141_84_18
   MetaNetX MNXR100434

213. Guanosine transport out via proton antiport (periplasm)
   Guanosine [cytosol] + H+ [periplasm] → Guanosine [periplasm] + H+ [cytosol]
   Genes: k141_37_10

214. Inosine transport in via proton symport (periplasm)
   H+ [periplasm] + Inosine [periplasm] → H+ [cytosol] + Inosine [cytosol]
   Genes: k141_84_18
   Rhea 29963, 29964; MetaNetX MNXR100850

215. Inosine transport out via proton antiport (perisplasm)
   H+ [periplasm] + Inosine [cytosol] → H+ [cytosol] + Inosine [periplasm]
   Genes: k141_37_10

216. Melibiose transport in via symport (periplasm)
   H+ [periplasm] + Melibiose [periplasm] → H+ [cytosol] + Melibiose [cytosol]
   Genes: k141_113_46
   MetaNetX MNXR138587

217. Melibiose transport in via antiport (periplasm)
   H+ [periplasm] + Melibiose [cytosol] → H+ [cytosol] + Melibiose [periplasm]
   Genes: k141_67_101
   MetaNetX MNXR138588

218. Manganese transport in via permease (no H+)
   Manganese [cytosol] → Manganese [periplasm]
   Genes: k141_85_170

219. Manganese (Mn+2) transport in via proton symport (periplasm)
   H+ [periplasm] + Manganese [periplasm] → H+ [cytosol] + Manganese [cytosol]
   Genes: k141_67_252 or k141_92_32
   Rhea 29007, 29008; MetaNetX MNXR101681

220. Protoheme transport via ABC system  periplasm to cytosol
   ATP [cytosol] + H2O [cytosol] + Protoheme [periplasm] → ADP [cytosol] + H+ [cytosol] + Protoheme [cytosol] + Phosphate [cytosol]
   Genes: k141_47_36 and k141_61_25

221. Protoheme transport via ABC system (periplasm), EC 3.6.3.41
   ATP [cytosol] + H2O [cytosol] + Protoheme [cytosol] → ADP [cytosol] + H+ [cytosol] + Protoheme [periplasm] + Phosphate [cytosol]
   Genes: k141_100_145
   Rhea 19261, 19262; MetaNetX MNXR102624

222. Spermidine transport via ABC system (periplasm), EC 3.6.3.31
   ATP [cytosol] + H2O [cytosol] + Spermidine [periplasm] → ADP [cytosol] + H+ [cytosol] + Phosphate [cytosol] + Spermidine [cytosol]
   Genes: k141_77_26 or (k141_77_25 and k141_77_26) or (k141_77_24 and k141_77_25 and k141_77_26)
   Rhea 29999, 30000; MetaNetX MNXR104494

223. Spermidine transport out via proton antiport (periplasm)
   H+ [periplasm] + Spermidine [cytosol] → H+ [cytosol] + Spermidine [periplasm]
   Rhea 28735, 28736; MetaNetX MNXR104497

224. Uracil transport in via proton symport (periplasm)
   H+ [periplasm] + Uracil [periplasm] → H+ [cytosol] + Uracil [cytosol]
   Genes: k141_85_105 or k141_97_22
   Rhea 29239, 29240; MetaNetX MNXR105148

225. Uracil export via facillitated diffusion (periplasm)
   Uracil [cytosol] → Uracil [periplasm]

Subsystem: Transport, Inner Membrane